Generic genome-scale metabolic model of Homo sapiens (vttresearch/Comp2GPR): Histidine metabolism
Organism: Homo sapiens
18 reactions and 42 genes.
The model file names no subsystems; reactions are grouped by the subsystem or pathway that their identifiers have in BiGG, VMH, KEGG or MetaCyc, so a group may be only a fragment of its pathway.

1. ATP:D-ribose-5-phosphate diphosphotransferase (MAR04052), EC 2.7.6.1
   ATP + ribose-5-phosphate → AMP + H+ + PRPP  (cytosol)
   Genes: PRPS2 or PRPS1 or PRPS1L1
   Evidence: PMID 11101685, 7572345

2. N-alpha-acetyltransferase 10, NatA catalytic subunit (acetylcarnosine) (MAR04426), EC 2.3.1.255
   acetylcarnosine + CoA + H+ ⇌ acetyl-CoA + carnosine  (cytosol)
   Genes: NAA10
   Evidence: PMID 9916263, 11390029, 1127438

3. very-long-chain 3-oxoacyl-CoA synthase (acetyl-CoA) (MAR05338), EC 2.3.1.199
   acetyl-CoA + S-[2-carboxy-1-(1H-imidazol-4-yl)ethyl]-L-cysteine → CoA + H+ + N-acetyl-S-[2-carboxy-1-(1H-imidazol-4-yl)ethyl]-L-cysteine  (cytosol)
   Genes: ELOVL1 or ELOVL3 or ELOVL7 or ELOVL2
   Evidence: PMID 8898873, 11669511

4. N-acetyl-S-[2-carboxy-1-(1H-imidazol-4-yl)ethyl]-L-cysteine hydrolysis (MAR05339), EC 3.5.1.-
   H2O + N-acetyl-S-[2-carboxy-1-(1H-imidazol-4-yl)ethyl]-L-cysteine ⇌ acetate + S-[2-carboxy-1-(1H-imidazol-4-yl)ethyl]-L-cysteine  (cytosol)
   Genes: SIRT2 or SIRT6 or SIRT1 or SIRT5 or OARD1 or ACY3 or MACROD1 or NAAA or SIRT3 or NTAN1 or MACROD2 or SIRT7
   Evidence: PMID 11669511, 8898873

5. S-[2-carboxy-1-(1H-imidazol-4-yl)ethyl]-L-cysteine hydrolysis (MAR05340), EC 3.5.1.-
   H2O + S-[2-carboxy-1-(1H-imidazol-4-yl)ethyl]-L-cysteine → NH4+ + S-[2-carboxy-1-(1H-imidazol-4-yl)ethyl]-3-thiolactate  (cytosol)
   Genes: SIRT2 or SIRT6 or SIRT1 or SIRT5 or OARD1 or ACY3 or NTAQ1 or NTAN1 or SIRT7
   Evidence: PMID 11669511

6. L-histidine carboxy-lyase (histamine-forming) (MAR04428), EC 4.1.1.22, 4.1.1.28
   H+ + histidine → CO2 + histamine  (cytosol)
   Genes: HDC
   Evidence: PMID 11513473, 6778871

7. S-Adenosyl-L-methionine:histamine N-tele-methyltransferase (MAR04429), EC 2.1.1.8
   histamine + SAM → H+ + N-methylhistamine + SAH  (cytosol)
   Genes: HNMT

8. N-methylhistamine:oxygen oxidoreductase (deaminating) (MAR04430), EC 1.4.3.4
   H2O + N-methylhistamine + O2 → H+ + H2O2 + methylimidazole-acetaldehyde + NH3  (cytosol)
   Genes: AOC1 or MAOB or AOC3 or AOC2 or MAOA

9. 3-Methylimidazole acetaldehyde:NAD+ oxidoreductase (MAR04431), EC 1.2.1.5
   H2O + methylimidazole-acetaldehyde + NAD+ → 2 H+ + methylimidazoleacetic acid + NADH  (cytosol)
   Genes: ALDH3B1 or ALDH3A1 or ALDH3B2 or ALDH1A3

10. amine oxidase copper containing (histamine) (MAR08783), EC 1.4.3.21, 1.4.3.22
   H2O + histamine + O2 → H+ + H2O2 + imidazole-4-acetaldehyde + NH3  (cytosol)
   Genes: AOC1 or AOC3 or AOC2

11. Imidazole acetaldehyde:NAD+ oxidoreductase (MAR08784), EC 1.2.1.3
   H2O + imidazole-4-acetaldehyde + NAD+ → 2 H+ + imidazole-4-acetate + NADH  (cytosol)
   Genes: ALDH3A2 or ALDH2 or ALDH1B1 or ALDH9A1 or ALDH7A1

12. L-histidine ammonia-lyase (urocanate-forming) (MAR04437), EC 4.3.1.3
   histidine → H+ + NH3 + urocanate  (cytosol)
   Genes: HAL
   Evidence: PMID 9432011

13. 4,5-Dihydro-4-oxo-5-imidazolepropanoate hydro-lyase (MAR04712), EC 4.2.1.49
   H2O + urocanate → 4-imidazolone-5-propanoate  (cytosol)
   Genes: UROC1
   Evidence: PMID 14702039

14. 4-imidazolone-5-propanoate amidohydrolase (MAR04660), EC 3.5.2.7
   4-imidazolone-5-propanoate + H2O → H+ + N-formimino-L-glutamate  (cytosol)
   Genes: AMDHD1
   Evidence: PMID 13739526, 13914653

15. 5-Formiminotetrahydrofolate:L-glutamate N-formiminotransferase (MAR04658), EC 2.1.2.5
   5-formiminotetrahydrofolate + glutamate ⇌ H+ + N-formimino-L-glutamate + THF  (cytosol)
   Genes: FTCD
   Evidence: PMID 10773664, 13672973, 14697341, 15272307, 7050870, 9677387

16. Formation of homocarnosine (MAR04606), EC 6.3.2.11
   4-aminobutyrate + ATP + histidine → AMP + H+ + homocarnosine + PPi  (cytosol)
   Genes: CARNS1
   Evidence: PMID 448355, 487087

17. Imidazole acetaldehyde:NAD+ oxidoreductase (MAR08786), EC 1.2.1.4, 1.2.1.5
   H2O + imidazole-4-acetaldehyde + NAD+ → 2 H+ + imidazole-4-acetate + NADH  (mitochondria)
   Genes: ALDH2 or ALDH1B1 or ALDH7A1

18. Formation of Methyl-Histidine (MAR09939), EC 2.1.1.-
   histidine + SAM ⇌ H+ + SAH + 3-Methylhistidine  (cytosol)
   Evidence: PMID 21962087